TRUNC_100 (petemeng/metagenomics-best-practices): 2'-deoxy-alpha-D-ribose 1-phosphate degradation
Organism: an organism or community that the file does not name
3 reactions and 1 gene.

- Ribose 1-phosphate <=> ribose-5-phosphate in the cytosol. D-Ribose 1,5-phosphomutase (EC 5.4.2.2), encoded by TRUNC_100__k141_29874_32. MetaNetX MNXR106810.
- deoxyribose-1-phosphate <=> deoxyribose-5-phosphate in the cytosol. 2-Deoxy-D-ribose 1-phosphate 1,5-phosphomutase (EC 5.4.2.7), no gene assigned. KEGG R02749; MetaNetX MNXR103116.
- Ribose 1-phosphate <=> alpha-D-Ribose 5-phosphate in the cytosol. D-Ribose 1,5-phosphomutase (EC 5.4.2.2), encoded by TRUNC_100__k141_29874_32.